# Metabolic pathways - Halobacillus naozhouensis (part 8 of 8)
KEGG pathway hnz01100
Organism: Halobacillus naozhouensis (Prokaryotes > Bacteria > Bacilli > Halobacillus)
Projected from a reference pathway through KEGG orthologs, so not all of it need apply to this organism.

[Further reactions]
(R)-Malate <=> Pyruvate. (R)-Malate + NAD+ <=> Pyruvate + CO2 + NADH + H+ (R00215, EC 1.1.1.83). Catalysed by tartrate dehydrogenase/decarboxylase / D-malate dehydrogenase: P9989_04300, P9989_08695, P9989_10835.
4-Hydroxy-2-oxoglutarate <=> Glyoxylate. 4-Hydroxy-2-oxoglutarate <=> Pyruvate + Glyoxylate (R00470, EC 4.1.3.42). Catalysed by 2-dehydro-3-deoxyphosphogluconate aldolase / (4S)-4-hydroxy-2-oxoglutarate aldolase: P9989_16365, P9989_17400.
L-Asparagine <=> L-Aspartate. L-Asparagine + H2O <=> L-Aspartate + Ammonia (R00485, EC 3.5.1.1). Catalysed by L-asparaginase: P9989_11960.
L-Asparagine <=> L-Aspartate. ATP + L-Aspartate + L-Glutamine + H2O <=> AMP + Diphosphate + L-Asparagine + L-Glutamate (R00578, EC 6.3.5.4). Catalysed by asparagine synthase (glutamine-hydrolysing): asnB (P9989_07185), asnB (P9989_21180).
ITP <=> IDP. ITP + H2O <=> IDP + Orthophosphate (R00719, EC 3.6.1.73). Catalysed by inosine/xanthosine triphosphatase: P9989_14205.
ITP <=> IMP. ITP + H2O <=> IMP + Diphosphate (R00720, EC 3.6.1.66). Catalysed by XTP/dITP diphosphohydrolase: P9989_13630.
ITP <=> IDP. ATP + IDP <=> ADP + ITP (R00722, EC 2.7.4.6). Catalysed by nucleoside-diphosphate kinase: ndk.
Ethanol <=> Acetaldehyde. Ethanol + NAD+ <=> Acetaldehyde + NADH + H+ (R00754, EC 1.1.1.1). Catalysed by S-(hydroxymethyl)glutathione dehydrogenase / alcohol dehydrogenase: P9989_04770, P9989_15055.
D-Sorbitol <=> D-Fructose. D-Sorbitol + NAD+ <=> D-Fructose + NADH + H+ (R00875, EC 1.1.1.14). Catalysed by L-iditol 2-dehydrogenase: P9989_17160, P9989_17170.
D-Ribose <=> D-Ribose 5-phosphate. ATP + D-Ribose <=> ADP + D-Ribose 5-phosphate (R01051, EC 2.7.1.15). Catalysed by ribokinase: rbsK (P9989_17005), rbsK (P9989_18110).
ADP-ribose <=> D-Ribose 5-phosphate. ADP-ribose + H2O <=> AMP + D-Ribose 5-phosphate (R01054, EC 3.6.1.13, 3.6.1.-). Catalysed by ADP-ribose diphosphatase: P9989_12225.
Butanoylphosphate <=> Butanoyl-CoA. Butanoyl-CoA + Orthophosphate <=> CoA + Butanoylphosphate (R01174, EC 2.3.1.19). Catalysed by phosphate butyryltransferase: yqiS (P9989_12375).
O-Acetyl-L-homoserine <=> L-Homocysteine. O-Acetyl-L-homoserine + Hydrogen sulfide <=> L-Homocysteine + Acetate (R01287, EC 2.5.1.49). Catalysed by O-acetylhomoserine (thiol)-lyase: P9989_01855.
2-Oxosuccinamate <=> Oxaloacetate. 2-Oxosuccinamate + H2O <=> Oxaloacetate + Ammonia (R00348, EC 3.5.1.3). Catalysed by omega-amidase: P9989_02050.
Acyl-[acyl-carrier protein] <=> trans-2,3-Dehydroacyl-[acyl-carrier protein]. Acyl-[acyl-carrier protein] + NADP+ <=> trans-2,3-Dehydroacyl-[acyl-carrier protein] + NADPH + H+ (R01404, EC 1.3.1.10). Catalysed by enoyl-[acyl-carrier protein] reductase I: fabI.
2-Dehydro-3-deoxy-D-xylonate <=> Pyruvate. 2-Dehydro-3-deoxy-D-xylonate <=> Pyruvate + Glycolaldehyde (R01782, EC 4.1.2.28). Catalysed by 2-dehydro-3-deoxy-D-pentonate aldolase: P9989_17300.
2-Dehydro-3-deoxy-D-xylonate <=> 2,5-Dioxopentanoate. 2-Dehydro-3-deoxy-D-xylonate <=> 2,5-Dioxopentanoate + H2O (R09186, EC 4.2.1.141). Catalysed by 2-dehydro-3-deoxy-D-arabinonate dehydratase: P9989_17315.
Cob(I)alamin <=> Cobamide coenzyme. ATP + Cob(I)alamin <=> Triphosphate + Cobamide coenzyme (R01492, EC 2.5.1.17). Catalysed by cob(I)alamin adenosyltransferase: P9989_05970, P9989_20730.
Deoxycytidine <=> dCMP. ATP + Deoxycytidine <=> ADP + dCMP (R01666, EC 2.7.1.74). Catalysed by deoxyadenosine/deoxycytidine kinase: P9989_00070.
Butanoylphosphate <=> Butanoic acid. ATP + Butanoic acid <=> ADP + Butanoylphosphate (R01688, EC 2.7.2.7). Catalysed by butyrate kinase: buk (P9989_12365).
(R)-S-Lactoylglutathione <=> (R)-Lactate. (R)-S-Lactoylglutathione + H2O <=> Glutathione + (R)-Lactate (R01736, EC 3.1.2.6). Catalysed by hydroxyacylglutathione hydrolase: P9989_12650, P9989_19935.
2-Keto-D-gluconic acid <=> D-Gluconic acid. D-Gluconic acid + FAD <=> 2-Keto-D-gluconic acid + FADH2 (R01741, EC 1.1.99.3). Catalysed by gluconate 2-dehydrogenase alpha chain: P9989_08615; gluconate 2-dehydrogenase gamma chain: P9989_08610.
O-Acetyl-L-homoserine <=> L-Homoserine. Acetyl-CoA + L-Homoserine <=> CoA + O-Acetyl-L-homoserine (R01776, EC 2.3.1.31). Catalysed by homoserine O-acetyltransferase/O-succinyltransferase: P9989_19755.
O-Acetyl-L-homoserine <=> L-Homocysteine. O-Acetyl-L-homoserine + Thiosulfate + Thioredoxin + H+ <=> L-Homocysteine + Sulfite + Thioredoxin disulfide + Acetate (R02026). Catalysed by cystathionine gamma-synthase: P9989_03180, P9989_17875, P9989_20450; O-acetylhomoserine (thiol)-lyase: P9989_01855.
Imidazole-4-acetaldehyde <=> Imidazole-4-acetate. Imidazole-4-acetaldehyde + NAD+ + H2O <=> Imidazole-4-acetate + NADH + H+ (R04065, EC 1.2.1.3). Catalysed by aldehyde dehydrogenase (NAD+): P9989_04310, P9989_17995, P9989_18985, P9989_20790.
N-Methylhistamine <=> Methylimidazole acetaldehyde. N-Methylhistamine + H2O + Oxygen <=> Methylimidazole acetaldehyde + Ammonia + Hydrogen peroxide (R04674, EC 1.4.3.4). Catalysed by monoamine oxidase: P9989_08760.
D-Mannitol 1-phosphate <=> D-Fructose 6-phosphate. D-Mannitol 1-phosphate + NAD+ <=> D-Fructose 6-phosphate + NADH + H+ (R00758, EC 1.1.1.17). Catalysed by mannitol-1-phosphate 5-dehydrogenase: P9989_05485.
(S)-Lactaldehyde <=> (S)-Lactate. (S)-Lactaldehyde + NAD+ + H2O <=> (S)-Lactate + NADH + H+ (R01446, EC 1.2.1.22). Catalysed by lactaldehyde dehydrogenase / glycolaldehyde dehydrogenase: aldA.
(S)-Lactaldehyde <=> Methylglyoxal. (S)-Lactaldehyde + NADP+ <=> Methylglyoxal + NADPH + H+ (R02260, EC 1.1.1.283). Catalysed by methylglyoxal/glyoxal reductase: P9989_06325.
Nicotinamide-beta-riboside <=> Nicotinamide. Nicotinamide-beta-riboside + Orthophosphate <=> Nicotinamide + alpha-D-Ribose 1-phosphate (R02294, EC 2.4.2.1). Catalysed by purine-nucleoside phosphorylase: P9989_12190; purine-nucleoside phosphorylase: deoD.
Nicotinamide D-ribonucleotide <=> NAD+. ATP + Nicotinamide D-ribonucleotide <=> Diphosphate + NAD+ (R00137, EC 2.7.7.18). Catalysed by nicotinate-nucleotide adenylyltransferase: P9989_13045.
L-Rhamnose <=> L-Rhamnulose (R02437, EC 5.3.1.14). Catalysed by L-rhamnose isomerase: rhaA (P9989_16865).
L-Rhamnulose <=> L-Rhamnulose 1-phosphate. ATP + L-Rhamnulose <=> ADP + L-Rhamnulose 1-phosphate (R03014, EC 2.7.1.5). Catalysed by rhamnulokinase: rhaB.
Deoxycytidine <=> Deoxyuridine. Deoxycytidine + H2O <=> Deoxyuridine + Ammonia (R02485, EC 3.5.4.5). Catalysed by cytidine deaminase: P9989_08865, cdd.
Deoxyuridine <=> dUMP. ATP + Deoxyuridine <=> ADP + dUMP (R02099, EC 2.7.1.21). Catalysed by thymidine kinase: P9989_18800.
Deoxyuridine <=> Uracil. Deoxyuridine + Orthophosphate <=> Uracil + 2-Deoxy-D-ribose 1-phosphate (R02484, EC 2.4.2.2, 2.4.2.3, 2.4.2.1). Catalysed by pyrimidine-nucleoside phosphorylase: P9989_12185; uridine phosphorylase: P9989_18215; purine-nucleoside phosphorylase: P9989_12190; purine-nucleoside phosphorylase: deoD.
Mannitol <=> D-Mannitol 1-phosphate. Protein N(pi)-phospho-L-histidine + Mannitol <=> Protein histidine + D-Mannitol 1-phosphate (R02704, EC 2.7.1.197). Catalysed by mannitol PTS system EIIA component: P9989_05480; mannitol PTS system EIICBA or EIICB component: P9989_05470.
beta-D-Fructose 6-phosphate <=> alpha-D-Glucose 6-phosphate. alpha-D-Glucose 6-phosphate <=> beta-D-Fructose 6-phosphate (R02740, EC 5.3.1.9). Catalysed by glucose-6-phosphate isomerase: P9989_14440.
2-Deoxy-D-ribose 1-phosphate <=> 2-Deoxy-D-ribose 5-phosphate (R02749, EC 5.4.2.7). Catalysed by phosphopentomutase: deoB.
2-Deoxy-D-ribose 5-phosphate <=> D-Glyceraldehyde 3-phosphate. 2-Deoxy-D-ribose 5-phosphate <=> D-Glyceraldehyde 3-phosphate + Acetaldehyde (R01066, EC 4.1.2.4). Catalysed by deoxyribose-phosphate aldolase: deoC (P9989_12935).
2-Deoxy-D-ribose 5-phosphate <=> Deoxyribose. 2-Deoxy-D-ribose 5-phosphate + ADP <=> Deoxyribose + ATP (R02750, EC 2.7.1.15). Catalysed by ribokinase: rbsK.
3-Oxoacyl-[acyl-carrier protein] <=> (3R)-3-Hydroxyacyl-[acyl-carrier protein]. (3R)-3-Hydroxyacyl-[acyl-carrier protein] + NADP+ <=> 3-Oxoacyl-[acyl-carrier protein] + NADPH + H+ (R02767, EC 1.1.1.100). Catalysed by 3-oxoacyl-[acyl-carrier protein] reductase: P9989_01465, P9989_04160, P9989_04305, P9989_04490, fabG, P9989_10730, P9989_14010, P9989_16235.
(3R)-3-Hydroxyacyl-[acyl-carrier protein] <=> trans-2,3-Dehydroacyl-[acyl-carrier protein]. (3R)-3-Hydroxyacyl-[acyl-carrier protein] <=> trans-2,3-Dehydroacyl-[acyl-carrier protein] + H2O (R10208, EC 4.2.1.59). Catalysed by 3-hydroxyacyl-[acyl-carrier-protein] dehydratase: fabZ.
UDP-N-acetylmuramoyl-L-alanine <=> UDP-N-acetylmuramoyl-L-alanyl-D-glutamate. ATP + UDP-N-acetylmuramoyl-L-alanine + D-Glutamate <=> ADP + Orthophosphate + UDP-N-acetylmuramoyl-L-alanyl-D-glutamate (R02783, EC 6.3.2.9). Catalysed by UDP-N-acetylmuramoylalanine--D-glutamate ligase: murD (P9989_09920).
UDP-N-acetylmuramoyl-L-alanyl-gamma-D-glutamyl-L-lysine <=> UDPMurNAc(oyl-L-Ala-D-gamma-Glu-L-Lys-D-Ala-D-Ala). ATP + UDP-N-acetylmuramoyl-L-alanyl-gamma-D-glutamyl-L-lysine + D-Alanyl-D-alanine <=> ADP + Orthophosphate + UDPMurNAc(oyl-L-Ala-D-gamma-Glu-L-Lys-D-Ala-D-Ala) (R04573, EC 6.3.2.10). Catalysed by UDP-N-acetylmuramoyl-tripeptide--D-alanyl-D-alanine ligase: murF.
UDPMurNAc(oyl-L-Ala-D-gamma-Glu-L-Lys-D-Ala-D-Ala) <=> MurAc(oyl-L-Ala-D-gamma-Glu-L-Lys-D-Ala-D-Ala)-diphospho-undecaprenol. UDPMurNAc(oyl-L-Ala-D-gamma-Glu-L-Lys-D-Ala-D-Ala) + di-trans,poly-cis-Undecaprenyl phosphate <=> UMP + MurAc(oyl-L-Ala-D-gamma-Glu-L-Lys-D-Ala-D-Ala)-diphospho-undecaprenol (R05629, EC 2.7.8.13). Catalysed by phospho-N-acetylmuramoyl-pentapeptide-transferase: mraY.
MurAc(oyl-L-Ala-D-gamma-Glu-L-Lys-D-Ala-D-Ala)-diphospho-undecaprenol <=> Undecaprenyl-diphospho-N-acetylmuramoyl-(N-acetylglucosamine)-L-alanyl-gamma-D-glutamyl-L-lysyl-D-alanyl-D-alanine. MurAc(oyl-L-Ala-D-gamma-Glu-L-Lys-D-Ala-D-Ala)-diphospho-undecaprenol + UDP-N-acetyl-alpha-D-glucosamine <=> Undecaprenyl-diphospho-N-acetylmuramoyl-(N-acetylglucosamine)-L-alanyl-gamma-D-glutamyl-L-lysyl-D-alanyl-D-alanine + UDP (R05662, EC 2.4.1.227). Catalysed by UDP-N-acetylglucosamine--N-acetylmuramyl-(pentapeptide) pyrophosphoryl-undecaprenol N-acetylglucosamine transferase: P9989_06310.
XTP <=> Xanthosine 5'-phosphate. XTP + H2O <=> Xanthosine 5'-phosphate + Diphosphate (R02720, EC 3.6.1.66). Catalysed by XTP/dITP diphosphohydrolase: P9989_13630.
5-Hydroxyindoleacetaldehyde <=> Serotonin. Serotonin + H2O + Oxygen <=> 5-Hydroxyindoleacetaldehyde + Ammonia + Hydrogen peroxide (R02908, EC 1.4.3.4). Catalysed by monoamine oxidase: P9989_08760.
Pantetheine <=> Pantetheine 4'-phosphate. ATP + Pantetheine <=> ADP + Pantetheine 4'-phosphate (R02971, EC 2.7.1.33). Catalysed by type III pantothenate kinase: P9989_00585.
UDP-N-acetylmuramoyl-L-alanine <=> UDP-N-acetylmuramate. ATP + UDP-N-acetylmuramate + L-Alanine <=> ADP + Orthophosphate + UDP-N-acetylmuramoyl-L-alanine (R03193, EC 6.3.2.8). Catalysed by UDP-N-acetylmuramate--alanine ligase: murC (P9989_14150).
O-Acetyl-L-homoserine <=> L-Cystathionine. O-Acetyl-L-homoserine + L-Cysteine <=> L-Cystathionine + Acetate (R03217, EC 2.5.1.48). Catalysed by cystathionine gamma-synthase: P9989_03180, P9989_17875, P9989_20450.
4-Trimethylammoniobutanal <=> 4-Trimethylammoniobutanoate. 4-Trimethylammoniobutanal + NAD+ + H2O <=> 4-Trimethylammoniobutanoate + NADH + H+ (R03283, EC 1.2.1.3). Catalysed by aldehyde dehydrogenase (NAD+): P9989_04310, P9989_17995, P9989_18985, P9989_20790.
3-Hydroxyphenylacetate <=> 3,4-Dihydroxyphenylacetate. 3-Hydroxyphenylacetate + Oxygen + NADH + H+ <=> 3,4-Dihydroxyphenylacetate + NAD+ + H2O (R03299, EC 1.14.14.9). Catalysed by 4-hydroxyphenylacetate 3-monooxygenase: P9989_02560, hpaB; FAD reductase [NAD(P)H]: P9989_01650, P9989_02080.
2-Carboxy-2,5-dihydro-5-oxofuran-2-acetate <=> 2-Oxo-2,3-dihydrofuran-5-acetate. 2-Carboxy-2,5-dihydro-5-oxofuran-2-acetate <=> 2-Oxo-2,3-dihydrofuran-5-acetate + CO2 (R03470, EC 4.1.1.44). Catalysed by 4-carboxymuconolactone decarboxylase: pcaC (P9989_10885).
2',3'-Cyclic AMP <=> 3'-AMP. 2',3'-Cyclic AMP + H2O <=> 3'-AMP (R03537, EC 3.1.4.16). Catalysed by 2',3'-cyclic-nucleotide 2'-phosphodiesterase: P9989_10770.
2',3'-Cyclic UMP <=> 3'-UMP. 2',3'-Cyclic UMP + H2O <=> 3'-UMP (R03538, EC 3.1.4.16). Catalysed by 2',3'-cyclic-nucleotide 2'-phosphodiesterase: P9989_10770.
Carbamate <=> Carbamoyl phosphate. ATP + Carbamate <=> ADP + Carbamoyl phosphate (R01395, EC 6.3.5.5). Catalysed by carbamoyl-phosphate synthase large subunit: carB, P9989_20245; carbamoyl-phosphate synthase small subunit: P9989_10050, P9989_20250.
D-Allose 6-phosphate <=> D-Allulose 6-phosphate (R09030, EC 5.3.1.6). Catalysed by ribose 5-phosphate isomerase B: rpiB.
L-Selenocysteine <=> L-Alanine + Hydrogen selenide. L-Selenocysteine + Reduced acceptor <=> Hydrogen selenide + L-Alanine + Acceptor (R03599, EC 4.4.1.16). Catalysed by cysteine desulfurase / selenocysteine lyase: P9989_14870.
Hydrogen selenide <=> Selenophosphoric acid. ATP + Hydrogen selenide + H2O <=> AMP + Selenophosphoric acid + Orthophosphate (R03595, EC 2.7.9.3). Catalysed by selenide, water dikinase: selD (P9989_21010).
Selenophosphoric acid <=> L-Selenocysteinyl-tRNA(Sec). L-Seryl-tRNA(Sec) + Selenophosphoric acid <=> L-Selenocysteinyl-tRNA(Sec) + Orthophosphate (R08219, EC 2.9.1.1). Catalysed by L-seryl-tRNA(Ser) seleniumtransferase: P9989_08495, selA (P9989_20985).
Aminoacetone <=> Methylglyoxal. Aminoacetone + H2O + Oxygen <=> Methylglyoxal + Ammonia + Hydrogen peroxide (R02529, EC 1.4.3.4). Catalysed by monoamine oxidase: P9989_08760.
Phylloquinone <=> Phylloquinol. Phylloquinone + NADH + H+ <=> Phylloquinol + NAD+ (R03816, EC 1.6.5.2). Catalysed by NAD(P)H dehydrogenase (quinone): wrbA.
Glutaminyl-tRNA <=> L-Glutamyl-tRNA(Gln). Glutaminyl-tRNA + L-Glutamate + Orthophosphate + ADP <=> L-Glutamyl-tRNA(Gln) + L-Glutamine + ATP + H2O (R03905, EC 6.3.5.7). Catalysed by aspartyl-tRNA(Asn)/glutamyl-tRNA(Gln) amidotransferase subunit A: gatA (P9989_03090), P9989_04030; aspartyl-tRNA(Asn)/glutamyl-tRNA(Gln) amidotransferase subunit B: gatB (P9989_03095); aspartyl-tRNA(Asn)/glutamyl-tRNA(Gln) amidotransferase subunit C: gatC (P9989_03085).
L-Glutamyl-tRNA(Gln) <=> L-Glutamate. ATP + L-Glutamate + tRNA(Gln) <=> AMP + Diphosphate + L-Glutamyl-tRNA(Gln) (R03651, EC 6.1.1.24). Catalysed by nondiscriminating glutamyl-tRNA synthetase: gltX.
2',3'-Cyclic CMP <=> 3'-CMP. 2',3'-Cyclic CMP + H2O <=> 3'-CMP (R03929, EC 3.1.4.16). Catalysed by 2',3'-cyclic-nucleotide 2'-phosphodiesterase: P9989_10770.
2-Hydroxyglutarate <=> 2-Hydroxyglutaryl-CoA. Acetyl-CoA + 2-Hydroxyglutarate <=> Acetate + 2-Hydroxyglutaryl-CoA (R04000, EC 2.8.3.12). Catalysed by glutaconate CoA-transferase, subunit A: P9989_02845; glutaconate CoA-transferase, subunit B: P9989_02850.
3-Hydroxyisovaleryl-CoA <=> 3-Methylcrotonyl-CoA. 3-Hydroxyisovaleryl-CoA <=> 3-Methylcrotonyl-CoA + H2O (R04137, EC 4.2.1.17). Catalysed by enoyl-CoA hydratase: P9989_18005.
alpha-D-Galactosyl-(1->4)-beta-D-galactosyl-(1->4)-beta-D-glucosyl-(1<->1)-ceramide <=> Lactosylceramide. alpha-D-Galactosyl-(1->4)-beta-D-galactosyl-(1->4)-beta-D-glucosyl-(1<->1)-ceramide + H2O <=> D-Galactose + Lactosylceramide (R03618, EC 3.2.1.22). Catalysed by alpha-galactosidase: P9989_16155.
(2S,3S)-3-Hydroxy-2-methylbutanoyl-CoA <=> 2-Methylbut-2-enoyl-CoA. (2S,3S)-3-Hydroxy-2-methylbutanoyl-CoA <=> 2-Methylbut-2-enoyl-CoA + H2O (R04204, EC 4.2.1.17). Catalysed by enoyl-CoA hydratase: P9989_18005.
2-Methylbut-2-enoyl-CoA <=> (S)-2-Methylbutanoyl-CoA. (S)-2-Methylbutanoyl-CoA + Acceptor <=> 2-Methylbut-2-enoyl-CoA + Reduced acceptor (R03172, EC 1.3.8.1, 1.3.8.7). Catalysed by butyryl-CoA dehydrogenase: P9989_18870; acyl-CoA dehydrogenase: P9989_10895, P9989_16745, P9989_16765.
5-Hydroxyindoleacetaldehyde <=> 5-Hydroxyindoleacetate. 5-Hydroxyindoleacetaldehyde + NAD+ + H2O <=> 5-Hydroxyindoleacetate + H+ + NADH (R04903, EC 1.2.1.3). Catalysed by aldehyde dehydrogenase (NAD+): P9989_04310, P9989_17995, P9989_18985, P9989_20790.
5-Hydroxykynurenamine <=> 4,6-Dihydroxyquinoline. 5-Hydroxykynurenamine + H2O + Oxygen <=> 4,6-Dihydroxyquinoline + Ammonia + Hydrogen peroxide + H2O (R04908, EC 1.4.3.4). Catalysed by monoamine oxidase: P9989_08760.
L-Selenocysteine <=> L-Selenocystathionine. O-Phosphorylhomoserine + L-Selenocysteine <=> L-Selenocystathionine + Orthophosphate (R04944, EC 2.5.1.48). Catalysed by cystathionine gamma-synthase: P9989_03180, P9989_17875, P9989_20450.
L-Selenocystathionine <=> Selenohomocysteine. L-Selenocystathionine + H2O <=> Selenohomocysteine + Ammonia + Pyruvate (R04941, EC 4.4.1.13). Catalysed by cysteine-S-conjugate beta-lyase: P9989_03165; cysteine-S-conjugate beta-lyase: P9989_14460.
Selenohomocysteine <=> L-Selenomethionine. Selenohomocysteine + 5-Methyltetrahydropteroyltri-L-glutamate <=> L-Selenomethionine + Tetrahydropteroyltri-L-glutamate (R09365, EC 2.1.1.13). Catalysed by 5-methyltetrahydrofolate--homocysteine methyltransferase: metH; methionine synthase / methylenetetrahydrofolate reductase (NADH): P9989_03175.
L-Selenomethionine <=> Selenomethionyl-tRNA(Met). ATP + L-Selenomethionine + tRNA(Met) <=> AMP + Diphosphate + Selenomethionyl-tRNA(Met) (R04773, EC 6.1.1.10). Catalysed by methionyl-tRNA synthetase: metG (P9989_00420).
L-Selenocysteine <=> L-Selenocystathionine. O-Succinyl-L-homoserine + L-Selenocysteine <=> L-Selenocystathionine + Succinate (R04946, EC 2.5.1.48). Catalysed by cystathionine gamma-synthase: P9989_03180, P9989_17875, P9989_20450.
2',3'-Cyclic GMP <=> Guanosine 3'-phosphate. 2',3'-Cyclic GMP + H2O <=> Guanosine 3'-phosphate (R05135, EC 3.1.4.16). Catalysed by 2',3'-cyclic-nucleotide 2'-phosphodiesterase: P9989_10770.
trans-3-Chloroacrylic acid <=> trans-3-Chloroallyl aldehyde. trans-3-Chloroallyl aldehyde + H2O <=> trans-3-Chloroacrylic acid + 2 H+ (R05237, EC 1.2.1.3). Catalysed by aldehyde dehydrogenase (NAD+): P9989_04310, P9989_17995, P9989_18985, P9989_20790.
trans-3-Chloroallyl aldehyde <=> trans-3-Chloro-2-propene-1-ol. trans-3-Chloro-2-propene-1-ol + NAD+ <=> trans-3-Chloroallyl aldehyde + NADH + H+ (R05233, EC 1.1.1.1). Catalysed by S-(hydroxymethyl)glutathione dehydrogenase / alcohol dehydrogenase: P9989_04770, P9989_15055.
cis-3-Chloroacrylic acid <=> cis-3-Chloroallyl aldehyde. cis-3-Chloroallyl aldehyde + H2O <=> cis-3-Chloroacrylic acid + 2 H+ (R05238, EC 1.2.1.3). Catalysed by aldehyde dehydrogenase (NAD+): P9989_04310, P9989_17995, P9989_18985, P9989_20790.
cis-3-Chloroallyl aldehyde <=> cis-3-Chloro-2-propene-1-ol. cis-3-Chloro-2-propene-1-ol + NAD+ <=> cis-3-Chloroallyl aldehyde + NADH + H+ (R05234, EC 1.1.1.1). Catalysed by S-(hydroxymethyl)glutathione dehydrogenase / alcohol dehydrogenase: P9989_04770, P9989_15055.
Chloroacetic acid <=> Chloroacetaldehyde. Chloroacetaldehyde + NAD+ + H2O <=> Chloroacetic acid + NADH + H+ (R05286, EC 1.2.1.3). Catalysed by aldehyde dehydrogenase (NAD+): P9989_04310, P9989_17995, P9989_18985, P9989_20790.
Chloroacetic acid <=> Glycolate. Chloroacetic acid + H2O <=> Glycolate + Hydrochloric acid (R05287, EC 3.8.1.2). Catalysed by 2-haloacid dehalogenase: P9989_15455.
Adipyl-CoA <=> 5-Carboxy-2-pentenoyl-CoA. Adipyl-CoA + FAD <=> 5-Carboxy-2-pentenoyl-CoA + FADH2 (R06943, EC 1.3.99.-). Catalysed by acyl-CoA dehydrogenase: P9989_16615, P9989_16650.
4-Chlorocatechol <=> 5-Chloro-2-hydroxymuconic semialdehyde. 4-Chlorocatechol + Oxygen <=> 5-Chloro-2-hydroxymuconic semialdehyde (R05406, EC 1.13.11.2). Catalysed by catechol 2,3-dioxygenase: P9989_01050.
D-Sorbitol <=> Sorbitol 6-phosphate. Protein N(pi)-phospho-L-histidine + D-Sorbitol <=> Protein histidine + Sorbitol 6-phosphate (R05820, EC 2.7.1.198). Catalysed by glucitol/sorbitol PTS system EIIA component: P9989_04405; glucitol/sorbitol PTS system EIIB component: P9989_04400; glucitol/sorbitol PTS system EIIC component: P9989_04395.
Sorbitol 6-phosphate <=> D-Fructose 6-phosphate. Sorbitol 6-phosphate + NAD+ <=> D-Fructose 6-phosphate + NADH + H+ (R07133, EC 1.1.1.140). Catalysed by sorbitol-6-phosphate 2-dehydrogenase: srlD (P9989_04410).
(R,R)-Tartaric acid <=> 2-Hydroxy-3-oxosuccinate. (R,R)-Tartaric acid + NAD+ <=> 2-Hydroxy-3-oxosuccinate + NADH + H+ (R06180, EC 1.1.1.93). Catalysed by tartrate dehydrogenase/decarboxylase / D-malate dehydrogenase: P9989_04300, P9989_08695, P9989_10835.
(R)-Lipoate <=> Lipoyl-AMP. ATP + (R)-Lipoate <=> Diphosphate + Lipoyl-AMP (R07770, EC 6.3.1.20). Catalysed by lipoate---protein ligase: P9989_06975.
FADH2 <=> FAD. FAD + NADPH + H+ <=> FADH2 + NADP+ (R09520, EC 1.5.1.45). Catalysed by FAD reductase [NAD(P)H]: P9989_01650, P9989_02080.
FADH2 <=> FAD. FADH2 + NAD+ <=> FAD + NADH + H+ (R09748, EC 1.5.1.45). Catalysed by FAD reductase [NAD(P)H]: P9989_01650, P9989_02080.
scyllo-Inositol <=> 2,4,6/3,5-Pentahydroxycyclohexanone. scyllo-Inositol + NADP+ <=> 2,4,6/3,5-Pentahydroxycyclohexanone + NADPH + H+ (R09954, EC 1.1.1.-). Catalysed by scyllo-inositol 2-dehydrogenase (NADP+): P9989_20415.
Linamarin <=> Acetone cyanohydrin. Linamarin + H2O <=> Acetone cyanohydrin + beta-D-Glucose (R10040, EC 3.2.1.21). Catalysed by beta-glucosidase: bglX.
(S)-2-Aminobutanoate <=> 2-Oxobutanoate. (S)-2-Aminobutanoate + 2-Oxoglutarate <=> 2-Oxobutanoate + L-Glutamate (R10991, EC 2.6.1.42). Catalysed by branched-chain amino acid aminotransferase: P9989_03430, ilvE.
(R)-Lipoate <=> Enzyme N6-(lipoyl)lysine. ATP + (R)-Lipoate + [Lipoyl-carrier protein]-L-lysine <=> Protein N6-(lipoyl)lysine + AMP + Diphosphate (R11143, EC 6.3.1.20). Catalysed by lipoate---protein ligase: P9989_06975.
Acyl-[acyl-carrier protein] <=> Acyl phosphate. Acyl-[acyl-carrier protein] + Orthophosphate <=> Acyl phosphate + Acyl-carrier protein (R12240, EC 2.3.1.274). Catalysed by phosphate acyltransferase: plsX (P9989_10230).
(R)-Lipoate <=> Lipoylprotein. ATP + (R)-Lipoate + Glycine cleavage system H <=> Lipoylprotein + AMP + Diphosphate (R12433, EC 6.3.1.20). Catalysed by lipoate---protein ligase: P9989_06975.
Dihydrolipoate <=> Dihydrolipoyl-AMP. ATP + Dihydrolipoate <=> Dihydrolipoyl-AMP + Diphosphate (R12434). Catalysed by lipoate---protein ligase: P9989_06975.
Daidzin <=> Daidzein. Daidzin + H2O <=> Daidzein + beta-D-Glucose (R13051, EC 3.2.1.21). Catalysed by beta-glucosidase: bglX.
Acyl-[acyl-carrier protein] + Malonyl-[acyl-carrier protein] <=> 3-Oxoacyl-[acyl-carrier protein] + CO2 + Acyl-carrier protein (R02768, EC 2.3.1.179). Catalysed by 3-oxoacyl-[acyl-carrier-protein] synthase II: fabF.

[Other genes on the map]
atpB (P9989_18720): F0F1 ATP synthase subunit A [K02108]
atpF (P9989_18710): F0F1 ATP synthase subunit B [K02109]
atpE (P9989_18715): F0F1 ATP synthase subunit C [K02110]
atpA (P9989_18700): F0F1 ATP synthase subunit alpha [K02111; EC 7.1.2.2, 7.2.2.1]
P9989_02165: hypothetical protein [K02112; EC 7.1.2.2, 7.2.2.1]
atpD (P9989_18690): F0F1 ATP synthase subunit beta [K02112; EC 7.1.2.2, 7.2.2.1]
P9989_18705: F0F1 ATP synthase subunit delta [K02113]
P9989_18685: F0F1 ATP synthase subunit epsilon [K02114]
atpG (P9989_18695): ATP synthase F1 subunit gamma [K02115]
ctaD (P9989_09735): cytochrome c oxidase subunit I [K02274; EC 7.1.1.9]
coxB (P9989_09730): cytochrome c oxidase subunit II [K02275; EC 7.1.1.9]
coxB (P9989_19205): cytochrome c oxidase subunit II [K02275; EC 7.1.1.9]
P9989_09740: cytochrome (ubi)quinol oxidase subunit III [K02276; EC 7.1.1.9]
P9989_19195: cytochrome c oxidase subunit 3 [K02276; EC 7.1.1.9]
ctaF (P9989_09745): cytochrome c oxidase subunit IVB [K02277; EC 7.1.1.9]
nagB (P9989_01985): glucosamine-6-phosphate deaminase [K02564; EC 3.5.99.6]
P9989_14090: transglycosylase domain-containing protein [K03693]
P9989_04950: NAD(P)/FAD-dependent oxidoreductase [K03885; EC 1.6.5.9]
P9989_14515: NAD(P)/FAD-dependent oxidoreductase [K03885; EC 1.6.5.9]
P9989_11795: ubiquinol-cytochrome c reductase iron-sulfur subunit [K03886; EC 7.1.1.8]
P9989_11790: cytochrome b6 [K03887; EC 7.1.1.8]
P9989_11785: c-type cytochrome [K03888; EC 7.1.1.8]
P9989_11680: PBP1A family penicillin-binding protein [K05366; EC 2.4.99.28, 3.4.16.4]
P9989_00045: serine hydrolase [K07258; EC 3.4.16.4]
P9989_12085: D-alanyl-D-alanine carboxypeptidase [K07258; EC 3.4.16.4]
P9989_12180: D-alanyl-D-alanine carboxypeptidase [K07258; EC 3.4.16.4]
P9989_15485: D-alanyl-D-alanine carboxypeptidase [K07258; EC 3.4.16.4]
P9989_06670: M15 family metallopeptidase [K07260; EC 3.4.17.14]
P9989_09900: stage V sporulation protein D [K08384]
P9989_09895: penicillin-binding protein [K08724]
P9989_06940: PBP1A family penicillin-binding protein [K12555; EC 2.4.99.28, 3.4.16.4]
P9989_04825: C45 family autoproteolytic acyltransferase/hydrolase [K19200]
P9989_18930: transglycosylase domain-containing protein [K21464; EC 2.4.99.28, 3.4.16.4]
P9989_12730: penicillin-binding protein 2 [K21465]

[Modules complete in this genome]
Valine/isoleucine biosynthesis, pyruvate => valine / 2-oxobutanoate => isoleucine (M00019)
Cysteine biosynthesis, serine => cysteine (M00021)
Shikimate pathway, phosphoenolpyruvate + erythrose-4P => chorismate (M00022)
Tryptophan biosynthesis, chorismate => tryptophan (M00023)
Riboflavin biosynthesis, plants and bacteria, GTP => riboflavin/FMN/FAD (M00125)
Tetrahydrofolate biosynthesis, GTP => THF (M00126)
C10-C20 isoprenoid biosynthesis, bacteria (M00364)
Histidine biosynthesis, PRPP => histidine (M00026)
Ornithine biosynthesis, glutamate => ornithine (M00028)
De novo purine biosynthesis, PRPP + glutamine => IMP (M00048)
Adenine ribonucleotide biosynthesis, IMP => ADP,ATP (M00049)
Guanine ribonucleotide biosynthesis, IMP => GDP,GTP (M00050)
Pyrimidine ribonucleotide biosynthesis, UMP => UDP/UTP,CDP/CTP (M00052)
Ectoine biosynthesis, aspartate => ectoine (M00033)
Deoxyribonucleotide biosynthesis, ADP/GDP/CDP/UDP => dATP/dGTP/dCTP/dUTP (M00053)
beta-Oxidation, acyl-CoA synthesis (M00086)
Polyamine biosynthesis, arginine => agmatine => putrescine => spermidine (M00133)
C1-unit interconversion, prokaryotes (M00140)
Formaldehyde assimilation, ribulose monophosphate pathway (M00345)
Histidine degradation, histidine => N-formiminoglutamate => glutamate (M00045)
Citrate cycle, first carbon oxidation, oxaloacetate => 2-oxoglutarate (M00010)
Citrate cycle, second carbon oxidation, 2-oxoglutarate => oxaloacetate (M00011)
Glyoxylate cycle (M00012)
Glycolysis, core module involving three-carbon compounds (M00002)
Gluconeogenesis, oxaloacetate => fructose-6P (M00003)
PRPP biosynthesis, ribose-5P => PRPP (M00005)
Glycolysis (Embden-Meyerhof pathway), glucose => pyruvate (M00001)
NAD biosynthesis, aspartate => quinolinate => NAD (M00115)
Menaquinone biosynthesis, chorismate (+ polyprenyl-PP) => menaquinol (M00116)
Pantothenate biosynthesis, valine/L-aspartate => pantothenate (M00119)
Lysine biosynthesis, acetyl-DAP pathway, aspartate => lysine (M00525)
Pentose phosphate pathway, non-oxidative phase, fructose-6P => ribose-5P (M00007)
Citrate cycle (TCA cycle, Krebs cycle) (M00009)
Proline biosynthesis, glutamate => proline (M00015)
Methionine biosynthesis, aspartate => homoserine => methionine (M00017)
Threonine biosynthesis, aspartate => homoserine => threonine (M00018)
Coenzyme A biosynthesis, pantothenate => CoA (M00120)
C5 isoprenoid biosynthesis, non-mevalonate pathway (M00096)
Assimilatory sulfate reduction, sulfate => H2S (M00176)
Cytochrome bc1 complex respiratory unit (M00151)
Cytochrome c oxidase, prokaryotes (M00155)
UDP-Glc biosynthesis, Glc => UDP-Glc (M00549)
Betaine biosynthesis, choline => betaine (M00555)
Glycine cleavage system (M00621)
Cytochrome aa3-600 menaquinol oxidase (M00416)
UDP-Gal biosynthesis, Gal => UDP-Gal (M00554)
Isoleucine biosynthesis, threonine => 2-oxobutanoate => isoleucine (M00570)
F-type ATPase, prokaryotes and chloroplasts (M00157)
Phosphate acetyltransferase-acetate kinase pathway, acetyl-CoA => acetate (M00579)
Pentose phosphate pathway, archaea, fructose-6P => ribose-5P (M00580)
Fatty acid biosynthesis, initiation (M00082)
Fatty acid biosynthesis, elongation (M00083)
CAM (Crassulacean acid metabolism), dark (M00168)
Pyruvate oxidation, pyruvate => acetyl-CoA (M00307)
Cysteine biosynthesis, methionine => cysteine (M00609)
beta-Oxidation (M00087)
Arginine biosynthesis, ornithine => arginine (M00844)
Siroheme biosynthesis, glutamyl-tRNA => siroheme (M00846)
Glycogen biosynthesis, glucose-1P => glycogen/starch (M00854)
Lipoic acid biosynthesis, animals and bacteria, octanoyl-ACP => dihydrolipoyl-H => dihydrolipoyl-E2 (M00883)
Molybdenum cofactor biosynthesis, GTP => molybdenum cofactor (M00880)
Proline degradation, proline => glutamate (M00970)
Proline metabolism (M00972)
Heme biosynthesis, bacteria, glutamyl-tRNA => coproporphyrin III => heme (M00926)
UDP-GlcNAc biosynthesis, prokaryotes, Fru-6P => UDP-GlcNAc (M00909)
Pyridoxal phosphate biosynthesis, R5P + glyceraldehyde-3P + glutamine => pyridoxal-P (M00916)
Thiamine salvage pathway, HMP/HET => TMP (M00899)
UDP-MurNAc biosynthesis, Fru-6P => UDP-MurNAc (M00995)
PreQ1 biosynthesis, GTP => 7-Aminomethyl-7-deazaguanine (M00988)
UDP-ManNAcA biosynthesis, UDP-GlcNAc => UDP-ManNAcA (M01014)

[Related pathways]
Glycolysis / Gluconeogenesis; Citrate cycle (TCA cycle); Pentose phosphate pathway; Pentose and glucuronate interconversions; Fructose and mannose metabolism; Galactose metabolism; Ascorbate and aldarate metabolism; Fatty acid biosynthesis; Fatty acid degradation; Ubiquinone and other terpenoid-quinone biosynthesis; Oxidative phosphorylation; Arginine biosynthesis; Purine metabolism; Pyrimidine metabolism; Alanine, aspartate and glutamate metabolism; Glycine, serine and threonine metabolism; Monobactam biosynthesis; Cysteine and methionine metabolism; Valine, leucine and isoleucine degradation; Valine, leucine and isoleucine biosynthesis; Lysine biosynthesis; Lysine degradation; Penicillin and cephalosporin biosynthesis; Arginine and proline metabolism; Carbapenem biosynthesis; Histidine metabolism; Tyrosine metabolism; Phenylalanine metabolism; Chlorocyclohexane and chlorobenzene degradation; Benzoate degradation; Tryptophan metabolism; Phenylalanine, tyrosine and tryptophan biosynthesis; Novobiocin biosynthesis; beta-Alanine metabolism; Taurine and hypotaurine metabolism; Phosphonate and phosphinate metabolism; Selenocompound metabolism; Cyanoamino acid metabolism; D-Amino acid metabolism; Glutathione metabolism; Starch and sucrose metabolism; Other glycan degradation; Amino sugar and nucleotide sugar metabolism; Streptomycin biosynthesis; Polyketide sugar unit biosynthesis; Acarbose and validamycin biosynthesis; O-Antigen nucleotide sugar biosynthesis; O-Antigen repeat unit biosynthesis; Exopolysaccharide biosynthesis; Peptidoglycan biosynthesis; Teichoic acid biosynthesis; Glycerolipid metabolism; Inositol phosphate metabolism; Glycerophospholipid metabolism; alpha-Linolenic acid metabolism; Sphingolipid metabolism; Pyruvate metabolism; Xylene degradation; Toluene degradation; Chloroalkane and chloroalkene degradation; Naphthalene degradation; Aminobenzoate degradation; Glyoxylate and dicarboxylate metabolism; Propanoate metabolism; Styrene degradation; Butanoate metabolism; C5-Branched dibasic acid metabolism; One carbon pool by folate; Methane metabolism; Carbon fixation by Calvin cycle; Other carbon fixation pathways; Thiamine metabolism; Riboflavin metabolism; Vitamin B6 metabolism; Nicotinate and nicotinamide metabolism; Pantothenate and CoA biosynthesis; Biotin metabolism; Lipoic acid metabolism; Folate biosynthesis; Porphyrin metabolism; Terpenoid backbone biosynthesis; Pinene, camphor and geraniol degradation; Nitrogen metabolism; Sulfur metabolism; Caprolactam degradation; Degradation of flavonoids; Biosynthesis of various plant secondary metabolites
